Pathway: Nucleotide metabolism - Pararhodospirillum photometricum
KEGG pathway rpm01232
Organism: Pararhodospirillum photometricum (Prokaryotes > Bacteria > Alphaproteobacteria > Pararhodospirillum)
Projected from a reference pathway through KEGG orthologs, so not all of it need apply to this organism.
Only part of this genome's gene assignments is listed here.
Class: Pathway map

## Guanine ribonucleotide biosynthesis, IMP => GDP,GTP (module M00050, complete in this genome)
1. IMP => Xanthosine 5'-phosphate. IMP + NAD+ + H2O <=> Xanthosine 5'-phosphate + NADH + H+ (R01130, EC 1.1.1.205). Catalysed by IMP dehydrogenase: RSPPHO_01069.
2. Xanthosine 5'-phosphate => GMP. ATP + Xanthosine 5'-phosphate + Ammonia <=> AMP + Diphosphate + GMP (R01230, EC 6.3.5.2). Catalysed by GMP synthase (glutamine-hydrolysing): guaA (RSPPHO_00491), RSPPHO_02775. Alternatively: ATP + Xanthosine 5'-phosphate + L-Glutamine + H2O <=> AMP + Diphosphate + GMP + L-Glutamate (R01231, EC 6.3.5.2). Catalysed by GMP synthase (glutamine-hydrolysing): guaA, RSPPHO_02775.
3. GMP <=> GDP. ATP + GMP <=> ADP + GDP (R00332, EC 2.7.4.8). Catalysed by guanylate kinase: gmk (RSPPHO_02722).
4. GDP <=> GTP. ATP + GDP <=> ADP + GTP (R00330, EC 2.7.4.6). Catalysed by nucleoside-diphosphate kinase: ndk (RSPPHO_00950).

## Pyrimidine ribonucleotide biosynthesis, UMP => UDP/UTP,CDP/CTP (module M00052, complete in this genome)
1. UMP <=> UDP. ATP + UMP <=> ADP + UDP (R00158, EC 2.7.4.22). Catalysed by uridylate kinase: pyrH (RSPPHO_00147).
2. UDP <=> UTP. ATP + UDP <=> ADP + UTP (R00156, EC 2.7.4.6). Catalysed by nucleoside-diphosphate kinase: ndk.
3. UTP => CTP. ATP + UTP + Ammonia <=> ADP + Orthophosphate + CTP (R00571, EC 6.3.4.2). Catalysed by CTP synthase: pyrG (RSPPHO_00620). Alternatively: ATP + UTP + L-Glutamine + H2O <=> ADP + Orthophosphate + CTP + L-Glutamate (R00573, EC 6.3.4.2). Catalysed by CTP synthase: pyrG.
4. CTP <=> CDP. ATP + CDP <=> ADP + CTP (R00570, EC 2.7.4.6). Catalysed by nucleoside-diphosphate kinase: ndk.

## Adenine ribonucleotide biosynthesis, IMP => ADP,ATP (module M00049, complete in this genome)
1. IMP => N6-(1,2-Dicarboxyethyl)-AMP. GTP + IMP + L-Aspartate <=> GDP + Orthophosphate + N6-(1,2-Dicarboxyethyl)-AMP (R01135, EC 6.3.4.4). Catalysed by adenylosuccinate synthase: purA (RSPPHO_01872).
2. N6-(1,2-Dicarboxyethyl)-AMP => AMP. N6-(1,2-Dicarboxyethyl)-AMP <=> Fumarate + AMP (R01083, EC 4.3.2.2). Catalysed by adenylosuccinate lyase: RSPPHO_03203.
3. AMP <=> ADP. ATP + AMP <=> 2 ADP (R00127, EC 2.7.4.3). Catalysed by adenylate kinase: RSPPHO_01243.
4. ADP <=> ATP. ATP + NDP <=> ADP + Nucleoside triphosphate (R00331, EC 2.7.4.6). Catalysed by nucleoside-diphosphate kinase: ndk.

## Deoxyribonucleotide biosynthesis, ADP/GDP/CDP/UDP => dATP/dGTP/dCTP/dUTP (module M00053, partly present)
1. ADP => dADP. dADP + Thioredoxin disulfide + H2O <=> Thioredoxin + ADP (R02017, EC 1.17.4.1). Catalysed by ribonucleoside-diphosphate reductase alpha chain: RSPPHO_01010.
2. dADP <=> dATP. ATP + dADP <=> ADP + dATP (R01137, EC 2.7.4.6). Catalysed by nucleoside-diphosphate kinase: ndk.
3. New starting compound: GDP => dGDP. dGDP + Thioredoxin disulfide + H2O <=> GDP + Thioredoxin (R02019, EC 1.17.4.1). Catalysed by ribonucleoside-diphosphate reductase alpha chain: RSPPHO_01010.
4. dGDP <=> dGTP. ATP + dGDP <=> ADP + dGTP (R01857, EC 2.7.4.6). Catalysed by nucleoside-diphosphate kinase: ndk.
5. New starting compound: CDP => dCDP. dCDP + Thioredoxin disulfide + H2O <=> Thioredoxin + CDP (R02024, EC 1.17.4.1). Catalysed by ribonucleoside-diphosphate reductase alpha chain: RSPPHO_01010.
6. dCDP <=> dCTP. ATP + dCDP <=> ADP + dCTP (R02326, EC 2.7.4.6). Catalysed by nucleoside-diphosphate kinase: ndk.
7. New starting compound: UDP <=> dUDP. dUDP + Thioredoxin disulfide + H2O <=> Thioredoxin + UDP (R02018, EC 1.17.4.1). Catalysed by ribonucleoside-diphosphate reductase alpha chain: RSPPHO_01010.
8. dUDP <=> dUTP. ATP + dUDP <=> ADP + dUTP (R02331, EC 2.7.4.6). Catalysed by nucleoside-diphosphate kinase: ndk.

## Pyrimidine deoxyribonucleotide biosynthesis, UDP => dTTP (module M00938, partly present)
1. UDP <=> dUDP. Reaction R02018 (RSPPHO_01010), as in step 7 of module M00053.
2. dUDP <=> dUTP. Reaction R02331 (ndk), as in step 8 of module M00053.
3. dUTP => dUMP. dUTP + H2O <=> dUMP + Diphosphate (R02100, EC 3.6.1.23). Catalysed by dUTP diphosphatase: RSPPHO_01622.
4. dUMP => dTMP. 5,10-Methylenetetrahydrofolate + dUMP + NADPH + H+ <=> Tetrahydrofolate + dTMP + NADP+ (R06613, EC 2.1.1.148). Catalysed by thymidylate synthase (FAD): RSPPHO_01621.
5. dTMP => dTDP. ATP + dTMP <=> ADP + dTDP (R02094, EC 2.7.4.9). Catalysed by dTMP kinase: RSPPHO_01304.
6. dTDP <=> dTTP. ATP + dTDP <=> ADP + dTTP (R02093, EC 2.7.4.6). Catalysed by nucleoside-diphosphate kinase: ndk.

## Adenine ribonucleotide degradation, AMP => Urate (module M00958, partly present)
1. AMP => IMP. Reaction R00181.
2. IMP => Inosine. IMP + H2O <=> Inosine + Orthophosphate (R01126, EC 3.1.3.5). Catalysed by 5'/3'-nucleotidase: surE (RSPPHO_00123).
3. From the substrate of step 1: AMP => Adenosine. AMP + H2O <=> Adenosine + Orthophosphate (R00183, EC 3.1.3.5). Catalysed by 5'/3'-nucleotidase: surE.
4. Adenosine => Inosine. Adenosine + H2O <=> Inosine + Ammonia (R01560, EC 3.5.4.4). Catalysed by purine-nucleoside/S-methyl-5'-thioadenosine phosphorylase / adenosine deaminase: RSPPHO_00407.
5. Inosine <=> Hypoxanthine. Inosine + Orthophosphate <=> Hypoxanthine + alpha-D-Ribose 1-phosphate (R01863, EC 2.4.2.1). Catalysed by purine-nucleoside/S-methyl-5'-thioadenosine phosphorylase / adenosine deaminase: RSPPHO_00407.
6. Hypoxanthine => Xanthine. Reaction R01768 or R01769.
7. Xanthine => Urate. Reaction R02103 or R02107.

## Guanine ribonucleotide degradation, GMP => Urate (module M00959, partly present)
1. GMP => Guanosine. GMP + H2O <=> Guanosine + Orthophosphate (R01227, EC 3.1.3.5). Catalysed by 5'/3'-nucleotidase: surE.
2. Guanosine <=> Guanine. Guanosine + Orthophosphate <=> Guanine + alpha-D-Ribose 1-phosphate (R02147, EC 2.4.2.1). Catalysed by purine-nucleoside/S-methyl-5'-thioadenosine phosphorylase / adenosine deaminase: RSPPHO_00407.
3. Guanine => Xanthine. Reaction R01676.
4. Xanthine => Urate. Reaction R02103 or R02107.

## Further reactions
Adenine <=> AMP. AMP + Diphosphate <=> Adenine + 5-Phospho-alpha-D-ribose 1-diphosphate (R00190, EC 2.4.2.7). Catalysed by adenine phosphoribosyltransferase: apt (RSPPHO_00136).
dGMP => Deoxyguanosine. dGMP + H2O <=> Deoxyguanosine + Orthophosphate (R01968, EC 3.1.3.5, 3.1.3.89). Catalysed by 5'/3'-nucleotidase: surE; 5'-nucleotidase: RSPPHO_02170.
Guanine => GMP. GMP + Diphosphate <=> Guanine + 5-Phospho-alpha-D-ribose 1-diphosphate (R01229, EC 2.4.2.22). Catalysed by xanthine phosphoribosyltransferase: RSPPHO_02718.
dGMP <=> dGDP. ATP + dGMP <=> ADP + dGDP (R02090, EC 2.7.4.8). Catalysed by guanylate kinase: gmk.
UMP => Uridine. UMP + H2O <=> Uridine + Orthophosphate (R00963, EC 3.1.3.5). Catalysed by 5'/3'-nucleotidase: surE.
CMP => Cytidine. CMP + H2O <=> Cytidine + Orthophosphate (R00511, EC 3.1.3.5). Catalysed by 5'/3'-nucleotidase: surE.
CMP <=> CDP. ATP + CMP <=> ADP + CDP (R00512, EC 2.7.4.25). Catalysed by CMP/dCMP kinase: cmk (RSPPHO_02192).
dUMP => dUDP. ATP + dUMP <=> ADP + dUDP (R02098, EC 2.7.4.9). Catalysed by dTMP kinase: RSPPHO_01304.
dUMP => Deoxyuridine. dUMP + H2O <=> Deoxyuridine + Orthophosphate (R02102, EC 3.1.3.5, 3.1.3.89). Catalysed by 5'/3'-nucleotidase: surE; 5'-nucleotidase: RSPPHO_02170.
dCMP => Deoxycytidine. dCMP + H2O <=> Deoxycytidine + Orthophosphate (R01664, EC 3.1.3.5, 3.1.3.89). Catalysed by 5'/3'-nucleotidase: surE; 5'-nucleotidase: RSPPHO_02170.
dCMP <=> dCDP. ATP + dCMP <=> ADP + dCDP (R01665, EC 2.7.4.25). Catalysed by CMP/dCMP kinase: cmk.
dCTP => dUTP. dCTP + H2O <=> dUTP + Ammonia (R02325, EC 3.5.4.13). Catalysed by dCTP deaminase: dcd (RSPPHO_01530).
dTMP => Thymidine. dTMP + H2O <=> Thymidine + Orthophosphate (R01569, EC 3.1.3.5, 3.1.3.89). Catalysed by 5'/3'-nucleotidase: surE; 5'-nucleotidase: RSPPHO_02170.
dTTP => dTMP. dTTP + H2O <=> dTMP + Diphosphate (R11323, EC 3.6.1.9, 3.6.1.-). Catalysed by nucleoside triphosphate diphosphatase: RSPPHO_01210; nucleoside triphosphate pyrophosphatase: RSPPHO_00524, RSPPHO_00923.
Adenosine <=> Adenine. Adenosine + Orthophosphate <=> Adenine + alpha-D-Ribose 1-phosphate (R01561, EC 2.4.2.1). Catalysed by purine-nucleoside/S-methyl-5'-thioadenosine phosphorylase / adenosine deaminase: RSPPHO_00407.
Xanthine => Xanthosine 5'-phosphate. Xanthosine 5'-phosphate + Diphosphate <=> Xanthine + 5-Phospho-alpha-D-ribose 1-diphosphate (R02142, EC 2.4.2.22). Catalysed by xanthine phosphoribosyltransferase: RSPPHO_02718.
Xanthosine 5'-phosphate => Xanthosine. Xanthosine 5'-phosphate + H2O <=> Xanthosine + Orthophosphate (R02719, EC 3.1.3.5). Catalysed by 5'/3'-nucleotidase: surE.
ATP => AMP. ATP + H2O <=> AMP + Diphosphate (R00087, EC 3.6.1.9). Catalysed by nucleoside triphosphate diphosphatase: RSPPHO_01210.
ATP => dATP. ATP + Formate <=> dATP + CO2 + H2O (R11634, EC 1.1.98.6). Catalysed by ribonucleoside-triphosphate reductase (formate): nrdD (RSPPHO_00570).
GTP => GMP. GTP + H2O <=> GMP + Diphosphate (R00426, EC 3.6.1.9). Catalysed by nucleoside triphosphate diphosphatase: RSPPHO_01210.
GTP => dGTP. GTP + Formate <=> dGTP + CO2 + H2O (R11633, EC 1.1.98.6). Catalysed by ribonucleoside-triphosphate reductase (formate): nrdD.
UTP => UMP. UTP + H2O <=> UMP + Diphosphate (R00662, EC 3.6.1.9, 3.6.1.-). Catalysed by nucleoside triphosphate diphosphatase: RSPPHO_01210; nucleoside triphosphate pyrophosphatase: RSPPHO_00524, RSPPHO_00923.
UTP => dUTP. UTP + Formate <=> dUTP + CO2 + H2O (R11635, EC 1.1.98.6). Catalysed by ribonucleoside-triphosphate reductase (formate): nrdD.
CTP => CMP. CTP + H2O <=> CMP + Diphosphate (R00515, EC 3.6.1.9, 3.6.1.-). Catalysed by nucleoside triphosphate diphosphatase: RSPPHO_01210; nucleoside triphosphate pyrophosphatase: RSPPHO_00524, RSPPHO_00923.
CTP => dCTP. CTP + Formate <=> dCTP + CO2 + H2O (R11636, EC 1.1.98.6). Catalysed by ribonucleoside-triphosphate reductase (formate): nrdD.
XTP => Xanthosine 5'-phosphate. XTP + H2O <=> Xanthosine 5'-phosphate + Diphosphate (R02720, EC 3.6.1.66). Catalysed by XTP/dITP diphosphohydrolase: RSPPHO_02253.
dIDP <=> dITP. ATP + dIDP <=> ADP + dITP (R03530, EC 2.7.4.6). Catalysed by nucleoside-diphosphate kinase: ndk.
dITP => 2'-Deoxyinosine 5'-phosphate. dITP + H2O <=> 2'-Deoxyinosine 5'-phosphate + Diphosphate (R03531, EC 3.6.1.66). Catalysed by XTP/dITP diphosphohydrolase: RSPPHO_02253.
2'-Deoxyinosine 5'-phosphate => Deoxyinosine. 2'-Deoxyinosine 5'-phosphate + H2O <=> Deoxyinosine + Orthophosphate (R12958, EC 3.1.3.5, 3.1.3.89). Catalysed by 5'/3'-nucleotidase: surE; 5'-nucleotidase: RSPPHO_02170.
IDP <=> ITP. ATP + IDP <=> ADP + ITP (R00722, EC 2.7.4.6). Catalysed by nucleoside-diphosphate kinase: ndk.
dAMP <=> dADP. ATP + dAMP <=> ADP + dADP (R01547, EC 2.7.4.3). Catalysed by adenylate kinase: RSPPHO_01243.
dAMP => Deoxyadenosine. dAMP + H2O <=> Deoxyadenosine + Orthophosphate (R02088, EC 3.1.3.5, 3.1.3.89). Catalysed by 5'/3'-nucleotidase: surE; 5'-nucleotidase: RSPPHO_02170.

## Modules complete in this genome
Adenine ribonucleotide biosynthesis, IMP => ADP,ATP (M00049)
Guanine ribonucleotide biosynthesis, IMP => GDP,GTP (M00050)
Pyrimidine ribonucleotide biosynthesis, UMP => UDP/UTP,CDP/CTP (M00052)
